PS_utrecht_gapfilled_RCH2-oxoglutarate (NJPBioInfoProjects/bf768_final_project_psimiae_database): Histidine metabolism
Organism: an organism or community that the file does not name
4 reactions.
The model file names no subsystems; reactions are grouped by the subsystem or pathway that their identifiers have in BiGG, VMH, KEGG or MetaCyc, so a group may be only a fragment of its pathway.

reaction | equation | compartment | EC | gene rule | PMID
5-Formiminotetrahydrofolate:L-glutamate N-formiminotransferase | 5-Formiminotetrahydrofolate + L-Glutamate => N-Formimino-L-glutamate + Tetrahydrofolate | cytosol | 2.1.2.5 | - | -
4-imidazolone-5-propanoate amidohydrolase | N-Formimino-L-glutamate => H+ + H2O + 4-Imidazolone-5-propanoate | cytosol | 3.5.2.7 | - | -
4,5-Dihydro-4-oxo-5-imidazolepropanoate hydro-lyase | 4-Imidazolone-5-propanoate + H+ => H2O + Urocanate | cytosol | 4.2.1.49 | - | -
L-histidine ammonia-lyase (urocanate-forming) | NH3 + Urocanate => L-Histidine | cytosol | 4.3.1.3 | - | -